A KEGG organism pathway
Organism: Pseudomonas cavernae (Prokaryotes > Bacteria > other Gammaproteobacteria > Pseudomonas)
The steps and any description are KEGG's general ones. This genome's genes are matched to them by orthology.
Only part of this genome's gene assignments is listed here.

Reaction sequence 1
1. Benzoate => (1R,6S)-1,6-Dihydroxycyclohexa-2,4-diene-1-carboxylate. Benzoate + NADH + H+ + Oxygen <=> (1R,6S)-1,6-Dihydroxycyclohexa-2,4-diene-1-carboxylate + NAD+ (R05621, EC 1.14.12.10). Catalysed by benzoate/toluate 1,2-dioxygenase subunit alpha: benA (D3880_08555); benzoate/toluate 1,2-dioxygenase subunit beta: benB (D3880_08560).
2. (1R,6S)-1,6-Dihydroxycyclohexa-2,4-diene-1-carboxylate => Catechol. (1R,6S)-1,6-Dihydroxycyclohexa-2,4-diene-1-carboxylate + NAD+ <=> Catechol + NADH + CO2 + H+ (R00813, EC 1.3.1.25). Catalysed by dihydroxycyclohexadiene carboxylate dehydrogenase: D3880_08570.
3. New starting compound: Toluate => cis-1,2-Dihydroxy-4-methylcyclohexa-3,5-diene-1-carboxylate. Toluate + Oxygen + NADH + H+ <=> cis-1,2-Dihydroxy-4-methylcyclohexa-3,5-diene-1-carboxylate + NAD+ (R05290, EC 1.14.12.-). Catalysed by benzoate/toluate 1,2-dioxygenase subunit alpha: benA; benzoate/toluate 1,2-dioxygenase subunit beta: benB.
4. cis-1,2-Dihydroxy-4-methylcyclohexa-3,5-diene-1-carboxylate => 4-Methylcatechol. cis-1,2-Dihydroxy-4-methylcyclohexa-3,5-diene-1-carboxylate + NAD+ <=> 4-Methylcatechol + CO2 + NADH + H+ (R05292, EC 1.3.1.67). Catalysed by dihydroxycyclohexadiene carboxylate dehydrogenase: D3880_08570.
5. New starting compound: o-Toluate => 1,2-Dihydroxy-6-methylcyclohexa-3,5-dienecarboxylate. o-Toluate + Oxygen + NADH + H+ <=> 1,2-Dihydroxy-6-methylcyclohexa-3,5-dienecarboxylate + NAD+ (R05428, EC 1.14.12.-). Catalysed by benzoate/toluate 1,2-dioxygenase subunit alpha: benA; benzoate/toluate 1,2-dioxygenase subunit beta: benB.
6. 1,2-Dihydroxy-6-methylcyclohexa-3,5-dienecarboxylate => 2,3-Dihydroxytoluene. 1,2-Dihydroxy-6-methylcyclohexa-3,5-dienecarboxylate + NAD+ <=> 2,3-Dihydroxytoluene + NADH + CO2 + H+ (R05314, EC 1.3.1.68). Catalysed by dihydroxycyclohexadiene carboxylate dehydrogenase: D3880_08570.
7. New starting compound: m-Methylbenzoate => 1,6-Dihydroxy-5-methylcyclohexa-2,4-dienecarboxylate. m-Methylbenzoate + NADH + Oxygen + H+ <=> 1,6-Dihydroxy-5-methylcyclohexa-2,4-dienecarboxylate + NAD+ (R05665, EC 1.14.12.-). Catalysed by benzoate/toluate 1,2-dioxygenase subunit alpha: benA; benzoate/toluate 1,2-dioxygenase subunit beta: benB.
8. 1,6-Dihydroxy-5-methylcyclohexa-2,4-dienecarboxylate => 2,3-Dihydroxytoluene. 1,6-Dihydroxy-5-methylcyclohexa-2,4-dienecarboxylate + NAD+ <=> 2,3-Dihydroxytoluene + CO2 + NADH + H+ (R05309, EC 1.3.1.-). Catalysed by dihydroxycyclohexadiene carboxylate dehydrogenase: D3880_08570.

Reaction sequence 2
1. Catechol => cis,cis-Muconate. Catechol + Oxygen <=> cis,cis-Muconate (R00817, EC 1.13.11.1). Catalysed by catechol 1,2-dioxygenase: catA (D3880_08590).
2. cis,cis-Muconate <=> (S)-5-Oxo-2,5-dihydrofuran-2-acetate (R06989, EC 5.5.1.1). Catalysed by muconate cycloisomerase: D3880_08580.
3. (S)-5-Oxo-2,5-dihydrofuran-2-acetate <=> 2-Oxo-2,3-dihydrofuran-5-acetate (R06990, EC 5.3.3.4). Catalysed by muconolactone D-isomerase: catC (D3880_08585).
4. 2-Oxo-2,3-dihydrofuran-5-acetate => 3-Oxoadipate. 2-Oxo-2,3-dihydrofuran-5-acetate + H2O <=> 3-Oxoadipate (R02991, EC 3.1.1.24). Catalysed by 3-oxoadipate enol-lactonase: D3880_02390, pcaD (D3880_08650), D3880_15955, D3880_22385.

Reaction sequence 3 (genes listed for only part of it)
1. Catechol => 2-Hydroxymuconate semialdehyde. Reaction R00816.
2. 2-Hydroxymuconate semialdehyde => 2-Hydroxymuconate. Reaction R02762.
3. 2-Hydroxymuconate => gamma-Oxalocrotonate. Reaction R03966.
4. gamma-Oxalocrotonate => 2-Hydroxy-2,4-pentadienoate. Reaction R02602.
  Alternative to steps 2-4: 2-Hydroxymuconate semialdehyde => 2-Hydroxy-2,4-pentadienoate. 2-Hydroxy-2,4-pentadienoate + Formate <=> 2-Hydroxymuconate semialdehyde + H2O (R02604, EC 3.7.1.9). Catalysed by 2-hydroxymuconate-semialdehyde hydrolase: D3880_02335.
5. 2-Hydroxy-2,4-pentadienoate => 4-Hydroxy-2-oxopentanoate. 2-Hydroxy-2,4-pentadienoate + H2O <=> 4-Hydroxy-2-oxopentanoate (R02601, EC 4.2.1.80). Catalysed by 2-keto-4-pentenoate hydratase: D3880_08155; 2-oxopent-4-enoate/cis-2-oxohex-4-enoate hydratase: dmpE (D3880_02345), dmpE (D3880_11810), D3880_17505.
6. 4-Hydroxy-2-oxopentanoate => Pyruvate + Acetaldehyde. Acetaldehyde + Pyruvate <=> 4-Hydroxy-2-oxopentanoate (R00750, EC 4.1.3.39). Catalysed by 4-hydroxy 2-oxovalerate aldolase: dmpG (D3880_02365), dmpG (D3880_08165), dmpG (D3880_11800); 4-hydroxy-2-oxovalerate/4-hydroxy-2-oxohexanoate aldolase: dmpG (D3880_17515).
7. Acetaldehyde => Acetyl-CoA. Acetaldehyde + CoA + NAD+ <=> Acetyl-CoA + NADH + H+ (R00228, EC 1.2.1.10). Catalysed by acetaldehyde dehydrogenase: D3880_02360, D3880_08160, D3880_11805; acetaldehyde/propanal dehydrogenase: D3880_17510.
8. New starting compound: 4-Methylcatechol => 2-Hydroxy-5-methyl-cis,cis-muconic semialdehyde. Reaction R05295.
9. 2-Hydroxy-5-methyl-cis,cis-muconic semialdehyde => 2-Hydroxy-5-methyl-cis,cis-muconate. Reaction R05353.
10. 2-Hydroxy-5-methyl-cis,cis-muconate => 2-Oxo-5-methyl-cis-muconate. Reaction R05389.
11. 2-Oxo-5-methyl-cis-muconate => 2-Hydroxy-cis-hex-2,4-dienoate. Reaction R05374.
  Alternative to steps 9-11: 2-Hydroxy-5-methyl-cis,cis-muconic semialdehyde => 2-Hydroxy-cis-hex-2,4-dienoate. 2-Hydroxy-5-methyl-cis,cis-muconic semialdehyde + H2O <=> Formate + 2-Hydroxy-cis-hex-2,4-dienoate (R05865, EC 3.7.1.9). Catalysed by 2-hydroxymuconate-semialdehyde hydrolase: D3880_02335.
12. 2-Hydroxy-cis-hex-2,4-dienoate => 4-Hydroxy-2-oxohexanoic acid. 2-Hydroxy-cis-hex-2,4-dienoate + H2O <=> 4-Hydroxy-2-oxohexanoic acid (R05864, EC 4.2.1.132). Catalysed by 2-oxopent-4-enoate/cis-2-oxohex-4-enoate hydratase: dmpE, D3880_17505.
13. 4-Hydroxy-2-oxohexanoic acid => Pyruvate + Propanal. Propanal + Pyruvate <=> 4-Hydroxy-2-oxohexanoic acid (R05298, EC 4.1.3.43). Catalysed by 4-hydroxy-2-oxovalerate/4-hydroxy-2-oxohexanoate aldolase: dmpG.
14. Propanal => Propanoyl-CoA. Propanal + NAD+ + CoA <=> Propanoyl-CoA + NADH + H+ (R09097, EC 1.2.1.87). Catalysed by acetaldehyde/propanal dehydrogenase: D3880_17510.

Reaction sequence 4 (genes listed for only part of it)
1. trans-Cinnamate => cis-3-(3-Carboxyethenyl)-3,5-cyclohexadiene-1,2-diol. trans-Cinnamate + Oxygen + NADH + H+ <=> cis-3-(3-Carboxyethenyl)-3,5-cyclohexadiene-1,2-diol + NAD+ (R06783, EC 1.14.12.19). Catalysed by 3-phenylpropionate/trans-cinnamate dioxygenase ferredoxin reductase component: D3880_02385.
2. cis-3-(3-Carboxyethenyl)-3,5-cyclohexadiene-1,2-diol => trans-2,3-Dihydroxycinnamate. Reaction R06785.
3. From the substrate of step 1: trans-Cinnamate => trans-3-Hydroxycinnamate. Reaction R06781.
4. trans-3-Hydroxycinnamate => trans-2,3-Dihydroxycinnamate. Reaction R06787.
5. trans-2,3-Dihydroxycinnamate => 2-Hydroxy-6-ketononatrienedioate. trans-2,3-Dihydroxycinnamate + Oxygen <=> 2-Hydroxy-6-ketononatrienedioate (R06788, EC 1.13.11.16). Catalysed by 2,3-dihydroxyphenylpropionate 1,2-dioxygenase: D3880_08145.
6. 2-Hydroxy-6-ketononatrienedioate => 2-Hydroxy-2,4-pentadienoate. 2-Hydroxy-6-ketononatrienedioate + H2O <=> 2-Hydroxy-2,4-pentadienoate + Fumarate (R06789, EC 3.7.1.14). Catalysed by 2-hydroxy-6-oxonona-2,4-dienedioate hydrolase: D3880_08150.
7. 2-Hydroxy-2,4-pentadienoate => 4-Hydroxy-2-oxopentanoate. Reaction R02601 (D3880_08155, dmpE, D3880_17505), as in step 5 of reaction sequence 3.
8. 4-Hydroxy-2-oxopentanoate => Acetaldehyde. Reaction R00750 (dmpG), as in step 6 of reaction sequence 3.
9. Acetaldehyde => Acetyl-CoA. Reaction R00228 (D3880_02360, D3880_08160, D3880_11805, D3880_17510), as in step 7 of reaction sequence 3.

Reaction sequence 5 (genes listed for only part of it)
1. Biphenyl => cis-2,3-Dihydro-2,3-dihydroxybiphenyl. Reaction R05263 or R05264.
2. cis-2,3-Dihydro-2,3-dihydroxybiphenyl => Biphenyl-2,3-diol. cis-2,3-Dihydro-2,3-dihydroxybiphenyl + NAD+ <=> Biphenyl-2,3-diol + NADH + H+ (R05239, EC 1.3.1.56). Catalysed by cis-2,3-dihydrobiphenyl-2,3-diol dehydrogenase: D3880_02400.
3. Biphenyl-2,3-diol => 2-Hydroxy-6-oxo-6-phenylhexa-2,4-dienoate. Reaction R03462.
4. 2-Hydroxy-6-oxo-6-phenylhexa-2,4-dienoate => 2-Hydroxy-2,4-pentadienoate + Benzoate. 2-Hydroxy-6-oxo-6-phenylhexa-2,4-dienoate + H2O <=> Benzoate + 2-Hydroxy-2,4-pentadienoate (R02606, EC 3.7.1.8). Catalysed by 2,6-dioxo-6-phenylhexa-3-enoate hydrolase: D3880_11795.
5. New starting compound: 4-Chlorobiphenyl => cis-2,3-Dihydro-2,3-dihydroxy-4'-chlorobiphenyl. Reaction R05261 or R05262.
6. cis-2,3-Dihydro-2,3-dihydroxy-4'-chlorobiphenyl => 2,3-Dihydroxy-4'-chlorobiphenyl. cis-2,3-Dihydro-2,3-dihydroxy-4'-chlorobiphenyl + NAD+ <=> 2,3-Dihydroxy-4'-chlorobiphenyl + NADH + H+ (R05241, EC 1.3.1.56). Catalysed by cis-2,3-dihydrobiphenyl-2,3-diol dehydrogenase: D3880_02400.
7. 2,3-Dihydroxy-4'-chlorobiphenyl => 2-Hydroxy-6-oxo-6-(4'-chlorophenyl)-hexa-2,4-dienoate. Reaction R05245.
8. 2-Hydroxy-6-oxo-6-(4'-chlorophenyl)-hexa-2,4-dienoate => 2-Hydroxy-2,4-pentadienoate + 4-Chlorobenzoate. 2-Hydroxy-6-oxo-6-(4'-chlorophenyl)-hexa-2,4-dienoate + H2O <=> 4-Chlorobenzoate + 2-Hydroxy-2,4-pentadienoate (R05359, EC 3.7.1.8). Catalysed by 2,6-dioxo-6-phenylhexa-3-enoate hydrolase: D3880_11795.

Further reactions
  2-Hydroxy-6-oxo-7-methylocta-2,4-dienoate => 2-Hydroxy-2,4-pentadienoate + 2-Methylpropanoate. 2-Hydroxy-6-oxo-7-methylocta-2,4-dienoate + H2O <=> 2-Methylpropanoate + 2-Hydroxy-2,4-pentadienoate (R05364, EC 3.7.1.-). Catalysed by HOMODA hydrolase: D3880_11850.
  Succinate + 2-Hydroxy-2,4-pentadienoate => 2-Hydroxy-6-oxonona-2,4-diene-1,9-dioate. 2-Hydroxy-2,4-pentadienoate + Succinate <=> 2-Hydroxy-6-oxonona-2,4-diene-1,9-dioate + H2O (R02603, EC 3.7.1.14). Catalysed by 2-hydroxy-6-oxonona-2,4-dienedioate hydrolase: D3880_08150.
  4-Methylcatechol => 3-Methyl-cis,cis-hexadienedioate. 4-Methylcatechol + Oxygen <=> 3-Methyl-cis,cis-hexadienedioate (R05299, EC 1.13.11.1). Catalysed by catechol 1,2-dioxygenase: catA.
  3-Methyl-cis,cis-hexadienedioate <=> 3-Methylmuconolactone (R09229, EC 5.5.1.1). Catalysed by muconate cycloisomerase: D3880_08580.
  Toluate => cis-1,2-Dihydroxy-4-methylcyclohexa-3,5-diene-1-carboxylate. Toluate + Oxygen + NADPH + H+ <=> cis-1,2-Dihydroxy-4-methylcyclohexa-3,5-diene-1-carboxylate + NADP+ (R05291, EC 1.14.12.-). Catalysed by benzoate/toluate 1,2-dioxygenase subunit alpha: benA; benzoate/toluate 1,2-dioxygenase subunit beta: benB.
  cis-1,2-Dihydroxy-4-methylcyclohexa-3,5-diene-1-carboxylate => 4-Methylcatechol. cis-1,2-Dihydroxy-4-methylcyclohexa-3,5-diene-1-carboxylate + NADP+ <=> 4-Methylcatechol + CO2 + NADPH + H+ (R05293, EC 1.3.1.67). Catalysed by dihydroxycyclohexadiene carboxylate dehydrogenase: D3880_08570.
  3,4-Dihydroxybenzoate => 3-Carboxy-cis,cis-muconate. 3,4-Dihydroxybenzoate + Oxygen <=> 3-Carboxy-cis,cis-muconate (R01631, EC 1.13.11.3). Catalysed by protocatechuate 3,4-dioxygenase, alpha subunit: pcaG (D3880_08535); protocatechuate 3,4-dioxygenase, beta subunit: D3880_01720, pcaH (D3880_08530).
  3-Carboxy-cis,cis-muconate => 2-Carboxy-2,5-dihydro-5-oxofuran-2-acetate. 2-Carboxy-2,5-dihydro-5-oxofuran-2-acetate <=> 3-Carboxy-cis,cis-muconate (R03307, EC 5.5.1.2). Catalysed by 3-carboxy-cis,cis-muconate cycloisomerase: D3880_08645.
  2-Carboxy-2,5-dihydro-5-oxofuran-2-acetate => 2-Oxo-2,3-dihydrofuran-5-acetate. 2-Carboxy-2,5-dihydro-5-oxofuran-2-acetate <=> 2-Oxo-2,3-dihydrofuran-5-acetate + CO2 (R03470, EC 4.1.1.44). Catalysed by 4-carboxymuconolactone decarboxylase: pcaC (D3880_08655), D3880_18645.
  4-Hydroxybenzoate => 3,4-Dihydroxybenzoate. 4-Hydroxybenzoate + Oxygen + NADPH + H+ <=> 3,4-Dihydroxybenzoate + NADP+ + H2O (R01298, EC 1.14.13.2). Catalysed by p-hydroxybenzoate 3-monooxygenase: pobA (D3880_08125).
  Benzoate => (1R,6S)-1,6-Dihydroxycyclohexa-2,4-diene-1-carboxylate. Benzoate + NADPH + H+ + Oxygen <=> (1R,6S)-1,6-Dihydroxycyclohexa-2,4-diene-1-carboxylate + NADP+ (R05622, EC 1.14.12.10). Catalysed by benzoate/toluate 1,2-dioxygenase subunit alpha: benA; benzoate/toluate 1,2-dioxygenase subunit beta: benB.
  Phenol => 4-Hydroxybenzoate. 4-Hydroxybenzoate <=> Phenol + CO2 (R01238, EC 4.1.1.61). Catalysed by flavin prenyltransferase: D3880_19620.
  3,4-Dihydroxy-9,10-secoandrosta-1,3,5(10)-triene-9,17-dione => 3-Hydroxy-5,9,17-trioxo-4,5:9,10-disecoandrosta-1(10),2-dien-4-oate. 3,4-Dihydroxy-9,10-secoandrosta-1,3,5(10)-triene-9,17-dione + Oxygen <=> 3-Hydroxy-5,9,17-trioxo-4,5:9,10-disecoandrosta-1(10),2-dien-4-oate (R04597, EC 1.13.11.25). Catalysed by 3,4-dihydroxy-9,10-secoandrosta-1,3,5(10)-triene-9,17-dione 4,5-dioxygenase: D3880_17225.
  3-Hydroxy-5,9,17-trioxo-4,5:9,10-disecoandrosta-1(10),2-dien-4-oate => 3-[(3aS,4S,7aS)-7a-Methyl-1,5-dioxo-octahydro-1H-inden-4-yl]propanoate. 3-Hydroxy-5,9,17-trioxo-4,5:9,10-disecoandrosta-1(10),2-dien-4-oate + H2O <=> 3-[(3aS,4S,7aS)-7a-Methyl-1,5-dioxo-octahydro-1H-inden-4-yl]propanoate + (2Z,4Z)-2-Hydroxyhexa-2,4-dienoate (R09883, EC 3.7.1.17). Catalysed by 4,5:9,10-diseco-3-hydroxy-5,9,17-trioxoandrosta-1(10),2-diene-4-oate hydrolase: D3880_08220, D3880_17375.
  2-Hydroxy-6-oxoocta-2,4,7-trienoate => Acrylic acid + 2-Hydroxy-2,4-pentadienoate. 2-Hydroxy-6-oxoocta-2,4,7-trienoate + H2O <=> 2-Hydroxy-2,4-pentadienoate + Acrylic acid (R05362, EC 3.7.1.9). Catalysed by 2-hydroxymuconate-semialdehyde hydrolase: D3880_02335.
  3-(2,3-Dihydroxyphenyl)propanoate => 2-Hydroxy-6-oxonona-2,4-diene-1,9-dioate. 3-(2,3-Dihydroxyphenyl)propanoate + Oxygen <=> 2-Hydroxy-6-oxonona-2,4-diene-1,9-dioate (R04376, EC 1.13.11.16). Catalysed by 2,3-dihydroxyphenylpropionate 1,2-dioxygenase: D3880_08145.
  Phenylpropanoate => cis-3-(Carboxy-ethyl)-3,5-cyclo-hexadiene-1,2-diol. Phenylpropanoate + Oxygen + NADH + H+ <=> cis-3-(Carboxy-ethyl)-3,5-cyclo-hexadiene-1,2-diol + NAD+ (R06782, EC 1.14.12.19). Catalysed by 3-phenylpropionate/trans-cinnamate dioxygenase ferredoxin reductase component: D3880_02385.
  1-Hydroxymethylnaphthalene => 1-Naphthaldehyde. 1-Hydroxymethylnaphthalene + NAD+ <=> 1-Naphthaldehyde + NADH + H+ (R06917, EC 1.1.1.1). Catalysed by S-(hydroxymethyl)glutathione dehydrogenase / alcohol dehydrogenase: D3880_06755, D3880_08290, D3880_10345, D3880_17660.
  (2-Naphthyl)methanol => 2-Naphthaldehyde. (2-Naphthyl)methanol + NAD+ <=> 2-Naphthaldehyde + NADH + H+ (R06927, EC 1.1.1.1). Catalysed by S-(hydroxymethyl)glutathione dehydrogenase / alcohol dehydrogenase: D3880_06755, D3880_08290, D3880_10345, D3880_17660.
  2-Fluorobenzoate => 6-Fluorocyclohexadiene-cis,cis-1,2-diol-1-carboxylate. 2-Fluorobenzoate + NADH + H+ + Oxygen <=> 6-Fluorocyclohexadiene-cis,cis-1,2-diol-1-carboxylate + NAD+ (R08101, EC 1.14.12.10). Catalysed by benzoate/toluate 1,2-dioxygenase subunit alpha: benA; benzoate/toluate 1,2-dioxygenase subunit beta: benB.
  3-Fluorobenzoate => 5-Fluorocyclohexadiene-cis,cis-1,2-diol-1-carboxylate. 3-Fluorobenzoate + NADH + H+ + Oxygen <=> 5-Fluorocyclohexadiene-cis,cis-1,2-diol-1-carboxylate + NAD+ (R08109, EC 1.14.12.10). Catalysed by benzoate/toluate 1,2-dioxygenase subunit alpha: benA; benzoate/toluate 1,2-dioxygenase subunit beta: benB.
  5-Fluorocyclohexadiene-cis,cis-1,2-diol-1-carboxylate => 4-Fluorocatechol. 5-Fluorocyclohexadiene-cis,cis-1,2-diol-1-carboxylate + NAD+ <=> 4-Fluorocatechol + NADH + CO2 + H+ (R08112, EC 1.3.1.25). Catalysed by dihydroxycyclohexadiene carboxylate dehydrogenase: D3880_08570.
  4-Fluorobenzoate => 4-Fluorocyclohexadiene-cis,cis-1,2-diol-1-carboxylate. 4-Fluorobenzoate + NADH + H+ + Oxygen <=> 4-Fluorocyclohexadiene-cis,cis-1,2-diol-1-carboxylate + NAD+ (R08110, EC 1.14.12.10). Catalysed by benzoate/toluate 1,2-dioxygenase subunit alpha: benA; benzoate/toluate 1,2-dioxygenase subunit beta: benB.
  4-Fluorocyclohexadiene-cis,cis-1,2-diol-1-carboxylate => 4-Fluorocatechol. 4-Fluorocyclohexadiene-cis,cis-1,2-diol-1-carboxylate + NAD+ <=> 4-Fluorocatechol + NADH + CO2 + H+ (R08113, EC 1.3.1.25). Catalysed by dihydroxycyclohexadiene carboxylate dehydrogenase: D3880_08570.

The pathway described above: Degradation of aromatic compounds - Pseudomonas cavernae
KEGG pathway pcav01220
Class: Pathway map

Modules complete in this genome
  Benzoate degradation, benzoate => catechol / methylbenzoate => methylcatechol (M00551)
  Catechol ortho-cleavage, catechol => 3-oxoadipate (M00568)
